Gut microbiome atlas model msp_0266: Riboflavin metabolism
Organism: Fusobacterium ulcerans (metagenomic species pangenome msp_0266)
10 reactions.
The model file names no subsystems; reactions are grouped by the subsystem or pathway that their identifiers have in BiGG, VMH, KEGG or MetaCyc, so a group may be only a fragment of its pathway.

reaction | equation | compartment | EC | gene rule | PMID
rxn00300: GTP 7,8-8,9-dihydrolase (pyrophosphate-forming) | 3 H2O + GTP => PPi + Formate + H+ + 2,5-Diamino-6-(5'-phosphoribosylamino)-4-pyrimidineone | cytosol | 3.5.4.25 | - | -
rxn02475: 2,5-Diamino-6-hydroxy-4-(5-phosphoribosylamino)-pyrimidine | H2O + H+ + 2,5-Diamino-6-(5'-phosphoribosylamino)-4-pyrimidineone => NH3 + 5-Amino-6--5-phosphoribosylaminouracil | cytosol | 3.5.4.26 | - | -
rxn02474: 5-amino-6-(5-phosphoribitylamino)uracil:NADP+ 1'-oxidoreductase | NADPH + H+ + 5-Amino-6--5-phosphoribosylaminouracil => NADP + 5-Amino-6--5-phosphoribitylaminouracil | cytosol | 1.1.1.193 | - | -
rxn05039: pyrimidine phosphatase | H2O + 5-Amino-6--5-phosphoribitylaminouracil => Phosphate + H+ + 4--1-D-Ribitylamino-5-aminouracil | cytosol | 3.1.3.- | - | -
rxn03080: 6,7-Dimethyl-8-(1-D-ribityl)lumazine:6,7-dimethyl-8-(1-D-ribityl) | 4--1-D-Ribitylamino-5-aminouracil + 3-4-dihydroxy-2-butanone4-phosphate <=> 2 H2O + Phosphate + H+ + 6-7-Dimethyl-8--1-D-ribityllumazine | cytosol | 2.5.1.9 | - | -
rxn00048: 6,7-Dimethyl-8-(1-D-ribityl)lumazine:6,7-dimethyl-8-(1-D-ribityl) | 2 6-7-Dimethyl-8--1-D-ribityllumazine => Riboflavin + 4--1-D-Ribitylamino-5-aminouracil | cytosol | 2.5.1.9 | - | -
rxn00392: ATP:riboflavin 5'-phosphotransferase | ATP + Riboflavin => ADP + FMN | cytosol | 2.7.1.26 | - | -
rxn00122: ATP:FMN adenylyltransferase | ATP + FMN => PPi + FAD | cytosol | 2.7.7.2 | - | -
rxn00391: Riboflavin-5-phosphate phosphohydrolase (acid optimum) | H2O + FMN => Phosphate + H+ + Riboflavin | cytosol | 3.1.3.2 | - | -
rxn05040: 3,4-Dihydroxy-2-butanone 4-phosphate synthase | D-Ribulose5-phosphate => Formate + H+ + 3-4-dihydroxy-2-butanone4-phosphate | cytosol | 4.1.99.12 | - | -